Transport, Outer Membrane in an organism or community that the file does not name
Subsystem of SRR9274743.asm1 (Gibbons-Lab/2021_microbiome_course_data), a genome-scale metabolic model of an organism or community that the file does not name. It holds 51 reactions and 9 genes.
The model file names no subsystems; reactions are grouped by the subsystem or pathway that their identifiers have in BiGG, VMH, KEGG or MetaCyc, so a group may be only a fragment of its pathway.

1. 1,4-alpha-D-glucan transport via diffusion (extracellular to periplasm) irreversible, EC 2.4.1.161
   1,4-alpha-D-glucan [extracellular space] -> 1,4-alpha-D-glucan [periplasm]

2. 2 5 diketo D gluconate transport via diffusion  extracellular to periplasm
   2,5-diketo-D-gluconate [extracellular space] <-> 2,5-diketo-D-gluconate [periplasm]

3. Ketogluconate transport via diffusion  extracellular to periplasm
   2-Dehydro-D-gluconate [extracellular space] <-> 2-Dehydro-D-gluconate [periplasm]

4. 3-methylbutanoic acid transport via diffusion (extracellular to periplasm)
   3-Methylbutanoic acid [extracellular space] <-> 3-Methylbutanoic acid [periplasm]
   Genes: k141_1393_56

5. 4-hydroxybenzaldehyde transport via diffusion (extracellular to periplasm)
   4-Hydroxybenzaldehyde [extracellular space] <-> 4-Hydroxybenzaldehyde [periplasm]
   Genes: k141_1393_56

6. 4-Hydroxybenzoate transport (extracellular)
   4-Hydroxybenzoate [extracellular space] <-> 4-Hydroxybenzoate [periplasm]
   Genes: k141_1393_56

7. 4 Oxopentanoate transport via diffusion
   4 Oxopentanoate [extracellular space] <-> 4 Oxopentanoate [periplasm]

8. Ampicilin transport  extracellular
   Ampicillin [extracellular space] <-> Ampicillin [periplasm]

9. Arsenate transporter (extracellular to periplasm)
   Arsenate [extracellular space] <-> Arsenate [periplasm]
   Genes: k141_1393_56

10. Benzoate transport via diffusion (extracellular to periplasm)
   Benzoate [extracellular space] <-> Benzoate [periplasm]
   Genes: k141_1393_56

11. L Carnosine transport via diffusion  extracellular to periplasm
   L-Carnosine [extracellular space] <-> L-Carnosine [periplasm]

12. Chloramphenicol transport via TolC system
   Chloramphenicol [periplasm] + H+ [periplasm] -> Chloramphenicol [extracellular space] + H+ [cytosol]
   Genes: k141_475_6 or (k141_1826_23 and k141_624_16) or (k141_624_16 and k141_962_28) or (k141_1826_23 and k141_1826_24 and k141_624_16)

13. Co transport via diffusion (extracellular to periplasm)
   Carbon monoxide [extracellular space] <-> Carbon monoxide [periplasm]
   Genes: none (spontaneous)

14. Cromate transport via diffusion (extracellular to periplasm)
   Chromate [extracellular space] <-> Chromate [periplasm]
   Genes: k141_1393_56

15. Deoxyadenosine transport via diffusion (extracellular to periplasm)
   Deoxyadenosine [extracellular space] <-> Deoxyadenosine [periplasm]

16. Deoxycytidine transport via diffusion (extracellular to periplasm)
   Deoxycytidine [extracellular space] <-> Deoxycytidine [periplasm]

17. Doxorubicin transport via TolC system
   Doxorubicin [periplasm] + H+ [periplasm] -> Doxorubicin [extracellular space] + H+ [cytosol]
   Genes: (k141_1826_23 and k141_624_16) or (k141_624_16 and k141_962_28)

18. Deoxyuridine transport via diffusion (extracellular to periplasm)
   Deoxyuridine [extracellular space] <-> Deoxyuridine [periplasm]

19. Ferric-dicitrate transport via ton system (extracellular)
   Fe(III)dicitrate [extracellular space] + H+ [periplasm] -> Fe(III)dicitrate [periplasm] + H+ [cytosol]
   Genes: k141_106_22

20. Fe-enterobactin transport via ton system (extracellular)
   Fe-enterobactin [extracellular space] + H+ [periplasm] -> Fe-enterobactin [periplasm] + H+ [cytosol]
   Genes: k141_106_15

21. Fusidic acid transport via TolC system
   Fusidic acid [periplasm] + H+ [periplasm] -> Fusidic acid [extracellular space] + H+ [cytosol]
   Genes: (k141_1826_23 and k141_624_16) or (k141_624_16 and k141_962_28)

22. Guanine transport via diffusion (extracellular to periplasm)
   Guanine [extracellular space] <-> Guanine [periplasm]
   Genes: k141_1393_56

23. Heptanoate transport via diffusion  extracellular to periplasm
   Heptanoate [extracellular space] -> Heptanoate [periplasm]

24. Indole 3 acetate transport  exterior
   Indole 3 acetate [periplasm] <-> Indole 3 acetate [extracellular space]

25. MaltoseMaltotriose transport via diffusion (extracellular to periplasm) irreversible
   Maltose [extracellular space] -> Maltose [periplasm]

26. 1-O-methyl-Beta-D-glucuronate via diffusion (extracellular)
   1-O-methyl-Beta-D-glucuronate [extracellular space] <-> 1-O-methyl-Beta-D-glucuronate [periplasm]

27. M xylene  outer membrane porin transport
   M-Xylene [extracellular space] <-> M-Xylene [periplasm]

28. Nitrogen exchange, diffusion (extra-organism to periplasm)
   Nitrogen [extracellular space] <-> Nitrogen [periplasm]
   Genes: k141_1393_56

29. Oxalate:Formate antiporter (extracellular to periplasm)
   Oxalate [extracellular space] <-> Oxalate [periplasm]
   Genes: k141_1393_56

30. Phenylethanol transport difusion
   Phenylethyl alcohol [extracellular space] <-> Phenylethyl alcohol [periplasm]

31. 7 Phenylheptanoic acid transport via diffusion  extracellular to periplasm
   7 Phenylheptanoic acid [extracellular space] -> 7 Phenylheptanoic acid [periplasm]

32. 6 Phenylhexanoic transport via diffusion  extracellular to periplasm
   6 Phenylhexanoic acid [extracellular space] -> 6 Phenylhexanoic acid [periplasm]

33. Heme ton dependend transport system  extracellular to periplasm
   H+ [periplasm] + Protoheme [extracellular space] -> H+ [cytosol] + Protoheme [periplasm]
   Genes: k141_106_22

34. 8 Phenyloctanoic acid transport via diffusion  extracellular to periplasm
   8 Phenyloctanoic acid [extracellular space] -> 8 Phenyloctanoic acid [periplasm]

35. 5 Phenylvaleric acid transport via diffusion  extracellular to periplasm
   5 phenylvaleric acid [extracellular space] -> 5 phenylvaleric acid [periplasm]

36. Propanol transport via diffusion (extracellular to periplasm)
   1-Propanol [extracellular space] <-> 1-Propanol [periplasm]
   Genes: k141_1393_56

37. Pentanoate transport via diffusion (extracellular to periplasm)
   Pentanoate [extracellular space] <-> Pentanoate [periplasm]
   Genes: k141_1393_56

38. P xylene  outer membrane porin transport
   P-methyltoluene [extracellular space] <-> P-methyltoluene [periplasm]

39. R 3 Hydroxy acid transport diffusion C70  extracellular to periplasm
   3 hydroxyheptanoic acid [periplasm] <-> 3 hydroxyheptanoic acid [extracellular space]

40. R 3 Hydroxyphenyl acid transport diffusion C50  extracellularperiplasm
   3 Hydroxy 5 phenylpentanoic acic [periplasm] <-> 3 Hydroxy 5 phenylpentanoic acic [extracellular space]

41. R 3 Hydroxyphenyl acid transport diffusion C60  extracellularperiplasm
   3 Hydroxy 6 phenylhexanoic acid [periplasm] <-> 3 Hydroxy 6 phenylhexanoic acid [extracellular space]

42. R 3 Hydroxyphenyl acid transport diffusion C70  extracellularperiplasm
   3 Hydroxy 7 phenylheptanoic acid [periplasm] <-> 3 Hydroxy 7 phenylheptanoic acid [extracellular space]

43. R 3 Hydroxyphenyl acid transport diffusion C80  extracellularperiplasm
   3 Hydroxy 8 phenyloctanoic acid [periplasm] <-> 3 Hydroxy 8 phenyloctanoic acid [extracellular space]

44. Salmochelin S4 Fe III transport via ton system extracellular
   H+ [periplasm] + Salmochelin-S4-Fe-III [extracellular space] -> H+ [cytosol] + Salmochelin-S4-Fe-III [periplasm]
   Genes: k141_106_15 or k141_1393_49

45. Siroheme ton dependend transport system  extracellular to periplasm
   H+ [periplasm] + Siroheme [extracellular space] -> H+ [cytosol] + Siroheme [periplasm]
   Genes: k141_106_22

46. Trinitrotoluene transport via diffusion  extracellular to periplasm  irreversible
   2 4 6 Trinitrotoluene [extracellular space] -> 2 4 6 Trinitrotoluene [periplasm]

47. Toluene  outer membrane porin transport
   Toluene [extracellular space] <-> Toluene [periplasm]
   Genes: k141_1393_56

48. Tetracycline transport via TolC system
   H+ [periplasm] + Tetracycline [periplasm] -> H+ [cytosol] + Tetracycline [extracellular space]
   Genes: k141_475_6 or (k141_1826_23 and k141_624_16) or (k141_624_16 and k141_962_28) or (k141_1826_23 and k141_1826_24 and k141_624_16)

49. Uridine transport via diffusion (extracellular to periplasm)
   Uridine [extracellular space] <-> Uridine [periplasm]

50. Novobiocin transport via diffusion (extracellular to periplasm)
   Novobiocin [extracellular space] <-> Novobiocin [periplasm]
   Genes: none (spontaneous)

51. Novobiocin transport via TolC system
   H+ [periplasm] + Novobiocin [periplasm] -> H+ [cytosol] + Novobiocin [extracellular space]
   Genes: (k141_1826_23 and k141_624_16) or (k141_624_16 and k141_962_28)